364 (emmaatlls/git_repository_emma): Membrane Lipid Metabolism
Organism: an organism or community that the file does not name
46 reactions and 15 genes.
The model file names no subsystems; reactions are grouped by the subsystem or pathway that their identifiers have in BiGG, VMH, KEGG or MetaCyc, so a group may be only a fragment of its pathway.

1. Acetyl-CoA C-acetyltransferase, EC 2.3.1.9
   2 Acetyl-CoA ⇌ Acetoacetyl-CoA + CoA  (cytosol)
   Genes: POLKBP_01254 or POLKBP_02383

2. 3-hydroxyacyl-CoA dehydrogenase (acetoacetyl-CoA), EC 1.1.1.35
   Acetoacetyl-CoA + H+ + NADH ⇌ (S)-3-Hydroxybutanoyl-CoA + NAD+  (cytosol)
   Genes: POLKBP_02409

3. 3-hydroxyacyl-CoA dehydratase (3-hydroxybutanoyl-CoA), EC 4.2.1.150, 4.2.1.17, 4.2.1.55
   (S)-3-Hydroxybutanoyl-CoA ⇌ Crotonoyl-CoA + H2O  (cytosol)
   Genes: POLKBP_01358 or POLKBP_02409 or POLKBP_03756

4. Acyl-CoA dehydrogenase (butanoyl-CoA)
   Crotonoyl-CoA + FADH2 → Butanoyl-CoA + FAD  (cytosol)
   Genes: POLKBP_01999

5. Acetyl-CoA C-acyltransferase (butanoyl-CoA) (r), EC 2.3.1.16, 2.3.1.9
   Acetyl-CoA + Butanoyl-CoA ⇌ 3-Oxohexanoyl-CoA + CoA  (cytosol)
   Genes: POLKBP_01254

6. 3-hydroxyacyl-CoA dehydrogenase (3-oxohexanoyl-CoA), EC 1.1.1.211, 1.1.1.35
   3-Oxohexanoyl-CoA + H+ + NADH ⇌ (S)-3-Hydroxyhexanoyl-CoA + NAD+  (cytosol)
   Genes: POLKBP_01255 or POLKBP_02409

7. 3-hydroxyacyl-CoA dehydratase (3-hydroxyhexanoyl-CoA), EC 4.2.1.17, 4.2.1.74
   (S)-3-Hydroxyhexanoyl-CoA ⇌ H2O + Trans-Hex-2-enoyl-CoA  (cytosol)
   Genes: POLKBP_01358 or POLKBP_02409 or POLKBP_03756

8. Acyl-CoA dehydrogenase (hexanoyl-CoA), EC 1.3.99.3
   FAD + Hexanoyl-CoA (n-C6:0CoA) ⇌ FADH2 + Trans-Hex-2-enoyl-CoA  (cytosol)
   Genes: POLKBP_01999 or POLKBP_02485

9. 3-hydroxyacyl-CoA dehydrogenase (3-oxohexanoyl-CoA), EC 1.1.1.211, 1.1.1.35
   (S)-3-Hydroxyhexanoyl-CoA + NAD+ → 3-Oxohexanoyl-CoA + H+ + NADH  (cytosol)
   Genes: POLKBP_01338 or POLKBP_02409

10. Acyl-CoA dehydrogenase (butanoyl-CoA), EC 1.3.3.6, 1.3.8.1, 1.3.8.7, 1.3.99.-, 1.3.99.3
   Butanoyl-CoA + FAD → Crotonoyl-CoA + FADH2  (cytosol)
   Genes: POLKBP_01999 or POLKBP_02485

11. 3-hydroxyacyl-CoA dehydrogenase (acetoacetyl-CoA), EC 1.1.1.35
   (S)-3-Hydroxybutanoyl-CoA + NAD+ → Acetoacetyl-CoA + H+ + NADH  (cytosol)
   Genes: POLKBP_01338 or POLKBP_02409

12. Acetyl-CoA C-acyltransferase (hexanoyl-CoA) (r), EC 2.3.1.9
   Acetyl-CoA + Hexanoyl-CoA (n-C6:0CoA) ⇌ 3-Oxooctanoyl-CoA + CoA  (cytosol)
   Genes: POLKBP_01254

13. 3-hydroxyacyl-CoA dehydrogenase (3-oxooctanoyl-CoA), EC 1.1.1.211, 1.1.1.35
   3-Oxooctanoyl-CoA + H+ + NADH ⇌ (S)-3-Hydroxyoctanoyl-CoA + NAD+  (cytosol)
   Genes: POLKBP_01255 or POLKBP_02409

14. 3-hydroxyacyl-CoA dehydratase (3-hydroxyoctanoyl-CoA), EC 4.2.1.17, 4.2.1.74
   (S)-3-Hydroxyoctanoyl-CoA ⇌ H2O + Trans-Oct-2-enoyl-CoA  (cytosol)
   Genes: POLKBP_01358 or POLKBP_02409 or POLKBP_03756

15. Acyl-CoA dehydrogenase (octanoyl-CoA), EC 1.3.3.6, 1.3.8.7, 1.3.8.8, 1.3.99.-, 1.3.99.3
   FAD + Octanoyl-CoA (n-C8:0CoA) ⇌ FADH2 + Trans-Oct-2-enoyl-CoA  (cytosol)
   Genes: POLKBP_01999 or POLKBP_02485

16. 3-hydroxyacyl-CoA dehydrogenase (3-oxooctanoyl-CoA), EC 1.1.1.211, 1.1.1.35
   (S)-3-Hydroxyoctanoyl-CoA + NAD+ → 3-Oxooctanoyl-CoA + H+ + NADH  (cytosol)
   Genes: POLKBP_01338 or POLKBP_02409

17. Acetyl-CoA C-acyltransferase (octanoyl-CoA) (r), EC 2.3.1.16, 2.3.1.9
   Acetyl-CoA + Octanoyl-CoA (n-C8:0CoA) ⇌ 3-Oxodecanoyl-CoA + CoA  (cytosol)
   Genes: POLKBP_01254

18. 3-hydroxyacyl-CoA dehydrogenase (3-oxodecanoyl-CoA), EC 1.1.1.211, 1.1.1.35
   3-Oxodecanoyl-CoA + H+ + NADH ⇌ (S)-3-Hydroxydecanoyl-CoA + NAD+  (cytosol)
   Genes: POLKBP_01255 or POLKBP_02409

19. 3-hydroxyacyl-CoA dehydratase (3-hydroxydecanoyl-CoA), EC 4.2.1.17, 4.2.1.74
   (S)-3-Hydroxydecanoyl-CoA ⇌ Trans-Dec-2-enoyl-CoA + H2O  (cytosol)
   Genes: POLKBP_01358 or POLKBP_02409 or POLKBP_03756

20. Acyl-CoA dehydrogenase (decanoyl-CoA), EC 1.3.99.3
   Decanoyl-CoA (n-C10:0CoA) + FAD ⇌ Trans-Dec-2-enoyl-CoA + FADH2  (cytosol)
   Genes: POLKBP_01999 or POLKBP_02485

21. 3-hydroxyacyl-CoA dehydrogenase (3-oxodecanoyl-CoA), EC 1.1.1.211, 1.1.1.35
   (S)-3-Hydroxydecanoyl-CoA + NAD+ → 3-Oxodecanoyl-CoA + H+ + NADH  (cytosol)
   Genes: POLKBP_01338 or POLKBP_02409

22. Acetyl-CoA C-acyltransferase (decanoyl-CoA) (r), EC 2.3.1.9
   Acetyl-CoA + Decanoyl-CoA (n-C10:0CoA) ⇌ 3-Oxododecanoyl-CoA + CoA  (cytosol)
   Genes: POLKBP_01254

23. 3-hydroxyacyl-CoA dehydrogenase (3-oxododecanoyl-CoA), EC 1.1.1.211, 1.1.1.35
   3-Oxododecanoyl-CoA + H+ + NADH ⇌ (S)-3-Hydroxydodecanoyl-CoA + NAD+  (cytosol)
   Genes: POLKBP_01255 or POLKBP_02409

24. 3-hydroxyacyl-CoA dehydratase (3-hydroxydodecanoyl-CoA), EC 4.2.1.17, 4.2.1.74
   (S)-3-Hydroxydodecanoyl-CoA ⇌ Trans-Dodec-2-enoyl-CoA + H2O  (cytosol)
   Genes: POLKBP_01358 or POLKBP_02409 or POLKBP_03756

25. Acyl-CoA dehydrogenase (dodecanoyl-CoA), EC 1.3.3.6, 1.3.8.7, 1.3.8.8, 1.3.99.-, 1.3.99.3
   Dodecanoyl-CoA (n-C12:0CoA) + FAD ⇌ Trans-Dodec-2-enoyl-CoA + FADH2  (cytosol)
   Genes: POLKBP_01999 or POLKBP_02485

26. 3-hydroxyacyl-CoA dehydrogenase (3-oxododecanoyl-CoA), EC 1.1.1.211, 1.1.1.35
   (S)-3-Hydroxydodecanoyl-CoA + NAD+ → 3-Oxododecanoyl-CoA + H+ + NADH  (cytosol)
   Genes: POLKBP_01338 or POLKBP_02409

27. Acetyl-CoA C-acyltransferase (tetradecanoyl-CoA) (r), EC 2.3.1.155, 2.3.1.16, 2.3.1.9
   Acetyl-CoA + Tetradecanoyl-CoA (n-C14:0CoA) ⇌ 3-Oxohexadecanoyl-CoA + CoA  (cytosol)
   Genes: POLKBP_01254

28. 3-hydroxyacyl-CoA dehydrogenase (3-oxohexadecanoyl-CoA), EC 1.1.1.211, 1.1.1.35
   3-Oxohexadecanoyl-CoA + H+ + NADH ⇌ (S)-3-Hydroxyhexadecanoyl-CoA + NAD+  (cytosol)
   Genes: POLKBP_01255 or POLKBP_02409

29. 3-hydroxyacyl-CoA dehydratase (3-hydroxyhexadecanoyl-CoA), EC 4.2.1.17, 4.2.1.74
   (S)-3-Hydroxyhexadecanoyl-CoA ⇌ H2O + Trans-Hexadec-2-enoyl-CoA  (cytosol)
   Genes: POLKBP_01358 or POLKBP_02409 or POLKBP_03756

30. Acyl-CoA dehydrogenase (hexadecanoyl-CoA), EC 1.3.3.6, 1.3.8.7, 1.3.8.8, 1.3.8.9, 1.3.99.-, 1.3.99.3
   FAD + Palmitoyl-CoA (n-C16:0CoA) ⇌ FADH2 + Trans-Hexadec-2-enoyl-CoA  (cytosol)
   Genes: POLKBP_01999 or POLKBP_02169 or POLKBP_02485

31. 3-cis-2-trans-enoyl-CoA isomerase, EC 5.3.3.8
   Hexadecenoyl-CoA (n-C16:1CoA) ⇌ Trans-Hexadec-2-enoyl-CoA  (cytosol)
   Genes: POLKBP_01358 or POLKBP_03756

32. 3-hydroxyacyl-CoA dehydrogenase (3-oxohexadecanoyl-CoA), EC 1.1.1.211, 1.1.1.35
   (S)-3-Hydroxyhexadecanoyl-CoA + NAD+ → 3-Oxohexadecanoyl-CoA + H+ + NADH  (cytosol)
   Genes: POLKBP_01338 or POLKBP_02409

33. Acetyl-CoA carboxylase, EC 6.4.1.2
   Acetyl-CoA + ATP + Bicarbonate → ADP + H+ + Malonyl CoA + Phosphate  (cytosol)
   Genes: POLKBP_03688 or (POLKBP_00900 and POLKBP_02242 and POLKBP_03069) or (POLKBP_00900 and POLKBP_03068 and POLKBP_03069) or (POLKBP_00900 and POLKBP_02242 and POLKBP_03068 and POLKBP_03069)

34. Acyl-CoA dehydrogenase (tetradecanoyl-CoA), EC 1.3.3.6, 1.3.8.7, 1.3.8.8, 1.3.8.9, 1.3.99.-, 1.3.99.3
   FAD + Tetradecanoyl-CoA (n-C14:0CoA) ⇌ FADH2 + Trans-Tetradec-2-enoyl-CoA  (cytosol)
   Genes: POLKBP_01999 or POLKBP_02485

35. 3-cis-2-trans-enoyl-CoA isomerase, EC 5.3.3.8
   Tetradecenoyl-CoA (n-C14:1CoA) ⇌ Trans-Tetradec-2-enoyl-CoA  (cytosol)
   Genes: POLKBP_01358 or POLKBP_03756

36. 3-hydroxyacyl-CoA dehydratase (3-hydroxytetradecanoyl-CoA), EC 4.2.1.17, 4.2.1.74
   (S)-3-Hydroxytetradecanoyl-CoA ⇌ H2O + Trans-Tetradec-2-enoyl-CoA  (cytosol)
   Genes: POLKBP_01358 or POLKBP_02409 or POLKBP_03756

37. Acyl-CoA dehydrogenase (octadecanoyl-CoA)
   FAD + Stearoyl-CoA (n-C18:0CoA) ⇌ FADH2 + Trans-Octadec-2-enoyl-CoA  (cytosol)
   Genes: POLKBP_01999 or POLKBP_02169 or POLKBP_02485

38. 3-cis-2-trans-enoyl-CoA isomerase, EC 5.3.3.8
   Octadecenoyl-CoA (n-C18:1CoA) ⇌ Trans-Octadec-2-enoyl-CoA  (cytosol)
   Genes: POLKBP_01358 or POLKBP_03756

39. 3-hydroxyacyl-CoA dehydratase (3-hydroxyoctadecanoyl-CoA), EC 4.2.1.134, 4.2.1.17
   (S)-3-Hydroxyoctadecanoyl-CoA ⇌ H2O + Trans-Octadec-2-enoyl-CoA  (cytosol)
   Genes: POLKBP_01358 or POLKBP_02409 or POLKBP_03756

40. Acetyl-CoA C-acyltransferase (3-oxovaleryl-CoA)
   Acetyl-CoA + Propanoyl-CoA ⇌ 3-Ocopentanoyl-CoA + CoA  (cytosol)

41. 3-hydroxyacyl-CoA dehydrogenase (3-hydroxyacyl-CoA dehydrogenase (3-oxovaleryl-CoA))
   3-Ocopentanoyl-CoA + H+ + NADH ⇌ 3-Hydroxypentoyl-CoA + NAD+  (cytosol)
   Genes: POLKBP_01338

42. 3-hydroxyacyl-CoA dehydratase (3-hydroxypentanoyl-CoA)
   3-Hydroxypentoyl-CoA ⇌ H2O + Pent-2-enoyl-CoA  (cytosol)
   Genes: POLKBP_01358 or POLKBP_03756

43. 3-hydroxyacyl-CoA dehydrogenase (3-oxotetradecanoyl-CoA), EC 1.1.1.211, 1.1.1.35
   3-Oxotetradecanoyl-CoA + H+ + NADH ⇌ (S)-3-Hydroxytetradecanoyl-CoA + NAD+  (cytosol)
   Genes: POLKBP_01255 or POLKBP_02409

44. 3-hydroxyacyl-CoA dehydrogenase (3-oxotetradecanoyl-CoA), EC 1.1.1.211, 1.1.1.35
   (S)-3-Hydroxytetradecanoyl-CoA + NAD+ → 3-Oxotetradecanoyl-CoA + H+ + NADH  (cytosol)
   Genes: POLKBP_01338 or POLKBP_02409

45. 3-hydroxyacyl-CoA dehydrogenase (3-oxooctadecanoyl-CoA), peroxisomal, EC 1.1.1.35
   3-Oxooctadecanoyl-CoA + H+ + NADH ⇌ (S)-3-Hydroxyoctadecanoyl-CoA + NAD+  (cytosol)
   Genes: POLKBP_02409

46. 3-hydroxyacyl-CoA dehydrogenase (3-oxooctadecanoyl-CoA), EC 1.1.1.35
   (S)-3-Hydroxyoctadecanoyl-CoA + NAD+ → 3-Oxooctadecanoyl-CoA + H+ + NADH  (cytosol)
   Genes: POLKBP_01358 or POLKBP_02409

Genes: POLKBP_01254, POLKBP_02383, POLKBP_03688, POLKBP_00900, POLKBP_02242, POLKBP_03069, POLKBP_03068, POLKBP_01999, POLKBP_02485, POLKBP_02169, POLKBP_01358, POLKBP_03756, POLKBP_02409, POLKBP_01338, POLKBP_01255